Gut microbiome atlas model msp_0337: Sphingolipid metabolism
Organism: [Eubacterium] sp. 38 16 & CAG:146 (metagenomic species pangenome msp_0337)
5 reactions.
The model file names no subsystems; reactions are grouped by the subsystem or pathway that their identifiers have in BiGG, VMH, KEGG or MetaCyc, so a group may be only a fragment of its pathway.

1. beta-D-Galactosyl-1,4-beta-D-glucosylceramide galactohydrolase (rxn02409), EC 3.2.1.23
   H2O + LacCer -> beta D-Galactose + Glucocerebroside  (cytosol)

2. D-Glucosyl-N-acylsphingosine glucohydrolase (rxn01089), EC 3.2.1.45
   H2O + Glucocerebroside -> D-Glucose + Ceramide  (cytosol)

3. Acylneuraminyl hydrolase (rxn02821), EC 3.2.1.18
   H2O + GM4 -> Neu5Ac + Cerebroside  (cytosol)

4. beta-D-Galactosyl-1,4-beta-D-glucosylceramide galactohydrolase (rxn11567), EC 3.2.1.23
   H2O + LacCer -> Galactose + Glucocerebroside  (cytosol)

5. Digalactosylceramide galactohydrolase (rxn11587), EC 3.2.1.22
   H2O + Digalactosylceramide -> Galactose + Cerebroside  (cytosol)